One subsystem of AGORA2 Staphylococcus aureus M1037, a genome-scale metabolic model of Staphylococcus aureus M1037, version 2.01: 5 reactions and 4 genes.

1. Propanoate:CoA ligase (AMP-forming) irreversible
   ATP + H+ + Propionate -> Propinol adenylate + Diphosphate  (cytosol)
   Genes: U5A_RS12075

2. Propinol Adenylate:Coa Ligase (AMP-Forming) Ec:6.2.1.17 Ec:6.2.1.1
   Propinol adenylate + CoA <-> AMP + H+ + Propanoyl-CoA  (cytosol)
   Genes: U5A_RS12075

3. ATP:(R)-Glycerate 3-Phosphotransferase Ec:2.7.1.31
   ATP + D-glycerate -> 3-Phospho-D-glycerate + ADP + H+  (cytosol)
   Genes: U5A_RS07410 or U5A_RS15870

4. Isocitrate:NADP+ Oxidoreductase (Decarboxylating) Ec:1.1.1.42
   Isocitrate + NADP+ <-> oxalatosuccinate(3-) + H+ + NADPH  (cytosol)
   Genes: U5A_RS11885

5. Oxalosuccinate:NADP+ Oxidoreductase (Decarboxylating) Ec:1.1.1.42
   oxalatosuccinate(3-) + H+ -> 2-Oxoglutarate + CO2  (cytosol)
   Genes: U5A_RS11885

Subsystem: Unassigned